One subsystem of KBase model GCF_000739085.1, a genome-scale metabolic model of Amycolatopsis methanolica 239: 25 reactions and 79 genes.
The model file names no subsystems; reactions are grouped by the subsystem or pathway that their identifiers have in BiGG, VMH, KEGG or MetaCyc, so a group may be only a fragment of its pathway.

1. (2S,3S)-3-hydroxy-2-methylbutanoyl-CoA:NAD+ oxidoreductase, EC 1.1.1.178, 1.1.1.35
   NAD + 2-methyl-3-hydroxy-butyryl-CoA ⇌ NADH + H+ + 2-Methylacetoacetyl-CoA  (cytosol)
   Genes: AMETH_RS23810 and AMETH_RS28640 and AMETH_RS34555 and AMETH_RS15845 and AMETH_RS16000 and AMETH_RS21335 and AMETH_RS30950 and AMETH_RS22800

2. acetyl-CoA:propanoyl-CoA 2-C-acetyltransferase, EC 2.3.1.16, 2.3.1.9
   Acetyl-CoA + Propionyl-CoA ⇌ CoA + 2-Methylacetoacetyl-CoA  (cytosol)
   Genes: AMETH_RS28645 or (AMETH_RS34825 and AMETH_RS24170 and AMETH_RS15990 and AMETH_RS10140 and AMETH_RS22350 and AMETH_RS22795 and AMETH_RS27800 and AMETH_RS15935 and AMETH_RS23805 and AMETH_RS05915 and AMETH_RS29515 and AMETH_RS27055 and AMETH_RS16175 and AMETH_RS22120 and AMETH_RS13945)

3. 2-methylpropanoyl-CoA:enzyme N6-(dihydrolipoyl)lysine S-(2-methylpropanoyl)transferase, EC 2.3.1.168
   Dihydrolipoamide + Isobutyryl-CoA ⇌ CoA + S-(2-Methylpropionyl)-dihydrolipoamide  (cytosol)
   Genes: AMETH_RS00665 and AMETH_RS25790 and AMETH_RS18495

4. rxn07431, EC 1.2.4.4
   Lipoamide + 2-Methyl-1-hydroxypropyl-TPP ⇌ TPP + S-(2-Methylpropionyl)-dihydrolipoamide  (cytosol)
   Genes: AMETH_RS18500 and AMETH_RS18505

5. rxn07434, EC 1.2.4.4
   TPP + H+ + 3MOP → CO2 + 2-Methyl-1-hydroxybutyl-TPP  (cytosol)
   Genes: AMETH_RS18500 and AMETH_RS18505

6. rxn07435, EC 1.2.4.4
   Lipoamide + 2-Methyl-1-hydroxybutyl-TPP ⇌ TPP + S-(2-Methylbutanoyl)-dihydrolipoamide-E  (cytosol)
   Genes: AMETH_RS18500 and AMETH_RS18505

7. rxn07433, EC 1.2.4.4
   Lipoamide + 3-Methyl-1-hydroxybutyl-TPP ⇌ TPP + S-(3-Methylbutanoyl)-dihydrolipoamide-E  (cytosol)
   Genes: AMETH_RS18500 and AMETH_RS18505

8. rxn07430, EC 1.2.4.4
   TPP + H+ + 3-Methyl-2-oxobutanoate → CO2 + 2-Methyl-1-hydroxypropyl-TPP  (cytosol)
   Genes: AMETH_RS18500 and AMETH_RS18505

9. rxn07432, EC 1.2.4.4
   TPP + H+ + 4MOP ⇌ CO2 + 3-Methyl-1-hydroxybutyl-TPP  (cytosol)
   Genes: AMETH_RS18500 and AMETH_RS18505

10. 3-methylbutanoyl-CoA:enzyme N6-(dihydrolipoyl)lysine S-(3-methylbutanoyl)transferase, EC 2.3.1.168
   Dihydrolipoamide + Isovaleryl-CoA ⇌ CoA + S-(3-Methylbutanoyl)-dihydrolipoamide-E  (cytosol)
   Genes: AMETH_RS18495 and AMETH_RS25790 and AMETH_RS00665

11. (S)-2-methylbutanoyl-CoA:enzyme N6-(dihydrolipoyl)lysine S-(2-methylbutanoyl)transferase, EC 2.3.1.168
   Dihydrolipoamide + 2-Methylbutyryl-CoA ⇌ CoA + S-(2-Methylbutanoyl)-dihydrolipoamide-E  (cytosol)
   Genes: AMETH_RS00665 and AMETH_RS18495 and AMETH_RS25790

12. (S)-3-Hydroxy-3-methylglutaryl-CoA hydro-lyase (trans-3-methylglutaconyl-CoA-forming), EC 4.2.1.18
   HMG-CoA ⇌ H2O + 3-Methylglutaconyl-CoA  (cytosol)
   Genes: AMETH_RS09405

13. 3-Methylcrotonoyl-CoA:carbon-dioxide ligase (ADP-forming), EC 6.4.1.4
   ATP + H2CO3 + Dimethylacryloyl-CoA ⇌ ADP + Phosphate + H+ + 3-Methylglutaconyl-CoA  (cytosol)
   Genes: (AMETH_RS27465 and AMETH_RS20225 and AMETH_RS28735 and AMETH_RS21240) or (AMETH_RS27470 and AMETH_RS28740 and AMETH_RS20230)

14. L-Isoleucine:2-oxoglutarate aminotransferase, EC 2.6.1.42
   2-Oxoglutarate + L-Isoleucine ⇌ L-Glutamate + 3MOP  (cytosol)
   Genes: AMETH_RS25760 and AMETH_RS28385

15. L-Valine:2-oxoglutarate aminotransferase, EC 2.6.1.42, 2.6.1.6
   2-Oxoglutarate + L-Valine ⇌ L-Glutamate + 3-Methyl-2-oxobutanoate  (cytosol)
   Genes: AMETH_RS25760 and AMETH_RS28385

16. L-Leucine:2-oxoglutarate aminotransferase, EC 2.6.1.42, 2.6.1.6, 2.6.1.67
   2-Oxoglutarate + L-Leucine ⇌ L-Glutamate + 4MOP  (cytosol)
   Genes: AMETH_RS25760 and AMETH_RS28385

17. L-leucine:NAD+ oxidoreductase(deaminating), EC 1.4.1.9
   H2O + NAD + L-Leucine ⇌ NADH + NH3 + H+ + 4MOP  (cytosol)
   Genes: AMETH_RS27600 and AMETH_RS27170

18. L-Valine:NAD+ oxidoreductase(deaminating), EC 1.4.1.-, 1.4.1.23, 1.4.1.9
   H2O + NAD + L-Valine ⇌ NADH + NH3 + H+ + 3-Methyl-2-oxobutanoate  (cytosol)
   Genes: AMETH_RS27600 and AMETH_RS27170

19. (S)-3-Hydroxyisobutyryl-CoA hydro-lyase, EC 4.2.1.17
   H2O + Methacrylyl-CoA ⇌ (S)-3-Hydroxyisobutyryl-CoA  (cytosol)
   Genes: AMETH_RS10160 or (AMETH_RS23810 and AMETH_RS14420 and AMETH_RS16145 and AMETH_RS13990 and AMETH_RS22770 and AMETH_RS10305 and AMETH_RS10250 and AMETH_RS31010 and AMETH_RS04760 and AMETH_RS15955 and AMETH_RS27670 and AMETH_RS22790 and AMETH_RS22815 and AMETH_RS26215 and AMETH_RS02500 and AMETH_RS22780 and AMETH_RS24150 and AMETH_RS15890 and AMETH_RS10155 and AMETH_RS06900 and AMETH_RS33605 and AMETH_RS23190 and AMETH_RS18395 and AMETH_RS15425 and AMETH_RS23500 and AMETH_RS22330 and AMETH_RS16165 and AMETH_RS14985 and AMETH_RS09175 and AMETH_RS27460)

20. (2S,3S)-3-Hydroxy-2-methylbutanoyl-CoA hydro-liase, EC 4.2.1.17
   2-methyl-3-hydroxy-butyryl-CoA ⇌ H2O + Tiglyl-CoA  (cytosol)
   Genes: (AMETH_RS23810 and AMETH_RS14420 and AMETH_RS16145 and AMETH_RS22770 and AMETH_RS13990 and AMETH_RS10305 and AMETH_RS10250 and AMETH_RS15955 and AMETH_RS27670 and AMETH_RS31010 and AMETH_RS22790 and AMETH_RS04760 and AMETH_RS22815 and AMETH_RS26215 and AMETH_RS02500 and AMETH_RS22780 and AMETH_RS24150 and AMETH_RS15890 and AMETH_RS10155 and AMETH_RS06900 and AMETH_RS33605 and AMETH_RS23190 and AMETH_RS18395 and AMETH_RS15425 and AMETH_RS23500 and AMETH_RS22330 and AMETH_RS16165 and AMETH_RS14985 and AMETH_RS09175 and AMETH_RS27460) or (AMETH_RS28640 and AMETH_RS22800)

21. Branched-chain acyl-CoA dehydrogenase, EC 1.3.99.12
   FADH2 + Tiglyl-CoA → FAD + H+ + 2-Methylbutyryl-CoA  (cytosol)
   Genes: AMETH_RS28665

22. Methylmalonyl-CoA epimerase, EC 5.1.99.1
   L-methylmalonyl-CoA ⇌ D-methylmalonyl-CoA  (cytosol)
   Genes: AMETH_RS27805

23. 3-Methylbutanoyl-CoA:(acceptor) 2,3-oxidoreductase, EC 1.3.8.4, 1.3.99.10, 1.3.99.3
   FADH2 + Dimethylacryloyl-CoA → FAD + H+ + Isovaleryl-CoA  (cytosol)
   Genes: AMETH_RS20235 and AMETH_RS27475 and AMETH_RS28730

24. L-Alanine:3-oxopropanoate aminotransferase, EC 2.6.1.18
   L-Alanine + 3-Oxo-2-methylpropanoate ⇌ Pyruvate + L-3-Amino-isobutyrate  (cytosol)
   Genes: AMETH_RS27620

25. (R)-Methylmalonyl-CoA CoA-carbonylmutase, EC 5.4.99.2
   L-methylmalonyl-CoA ⇌ Succinyl-CoA  (cytosol)
   Genes: AMETH_RS24410 and AMETH_RS04270

Subsystem: Valine, leucine and isoleucine degradation